One subsystem of AGORA2 Enterococcus faecium EnGen0305, a genome-scale metabolic model of Enterococcus faecium EnGen0305, version 2.01: 3 reactions and 3 genes.

- D-arabino-6-Phospho-hex-3-ulose ⇌ D-Fructose 6-phosphate in the cytosol. 6-phospho-3-hexuloisomerase (EC 5.3.1.27), encoded by UK3_RS13390 or WP_002299156.1.
- alpha,beta-Dihydroxyethyl-ThDP + formaldehyde ⇌ glycerone + H+ + Thiamine diphosphate in the cytosol. alpha,beta-Dihydroxyethyl-TPP:formaldehyde glycolaldehydetransferase, encoded by WP_002297466.1.
- formaldehyde + D-xylulose 5-phosphate(2-) ⇌ glycerone + Glyceraldehyde 3-phosphate in the cytosol. D-Xylulose-5-phosphate:formaldehyde glycolaldehydetransferase, encoded by WP_002297466.1.

Genes: UK3_RS13390, WP_002299156.1, WP_002297466.1

Subsystem: Methane metabolism